Ubiquinone and other terpenoid-quinone biosynthesis in Enterococcus faecium 1231408
Subsystem of AGORA2 Enterococcus faecium 1231408, a genome-scale metabolic model of Enterococcus faecium 1231408, version 2.01. It holds 19 reactions and 1 gene.

1. isochorismate synthase, EC 5.4.99.6
   chorismate <=> Isochorismate  (cytosol)

2. 2 succinyl 6 hydroxy 2 4 cyclohexadiene 1 carboxylate synthase, EC 4.2.99.20, 2.2.1.9
   2-Oxoglutarate + H+ + Isochorismate <=> 2-Succinyl-6-hydroxy-2,4-cyclohexadiene-1-carboxylate + CO2 + Pyruvate  (cytosol)

3. O-succinylbenzoate-CoA synthase, EC 4.2.1.-
   2-Succinyl-6-hydroxy-2,4-cyclohexadiene-1-carboxylate => H2O + o-Succinylbenzoate  (cytosol)

4. o-succinylbenzoate-CoA ligase, EC 6.2.1.26
   ATP + CoA + o-Succinylbenzoate => AMP + Diphosphate + O-Succinylbenzoyl-CoA  (cytosol)

5. 1,4-dihydroxy-2-naphthoyl-CoA synthase
   H+ + O-Succinylbenzoyl-CoA => 1,4-Dihydroxy-2-naphthoyl-CoA + H2O  (cytosol)

6. 1,4-dihydroxy-2-naphthoyl-CoA hydrolase
   1,4-Dihydroxy-2-naphthoyl-CoA + H2O => CoA + 1,4-Dihydroxy-2-naphthoate + H+  (cytosol)

7. 1,4-dihydroxy-2-naphthoate octaprenyltransferase
   1,4-Dihydroxy-2-naphthoate + all-trans-Octaprenyl diphosphate => 2-Demethylmenaquinone 8 + CO2 + H+ + Diphosphate  (cytosol)

8. S-adenosylmethione:2-demthylmenaquinone methyltransferase (menaquinone 8)
   2-Demethylmenaquinone 8 + S-Adenosyl-L-methionine <=> S-Adenosyl-L-homocysteine + H+ + Menaquinone 8  (cytosol)

9. S-adenosylmethione,2-demthylmenaquinone methyltransferase (menaquinone 7)
   S-Adenosyl-L-homocysteine + Menaquinol 7 + NADP+ => 2-Demethylmenaquinone 7 + S-Adenosyl-L-methionine + NADPH  (cytosol)

10. 1,4-dihydroxy-2-naphthoate polyprenyltransferase, EC 2.5.1.74
   2-Demethylmenaquinone 7 + CO2 + NADH + Diphosphate => 1,4-Dihydroxy-2-naphthoate + all-trans-Heptaprenyl diphosphate + NAD+  (cytosol)

11. 1,4-dihydroxy-2-naphthoate octaprenyltransferase, EC 2.5.1.74
   1,4-Dihydroxy-2-naphthoate + H+ + all-trans-Octaprenyl diphosphate => 2-Demethylmenaquinol 8 + CO2 + Diphosphate  (cytosol)

12. S-adenosylmethione:2-demthylmenaquinole methyltransferase (menaquinone 8), EC 2.1.1.163
   2-Demethylmenaquinol 8 + S-Adenosyl-L-methionine => S-Adenosyl-L-homocysteine + H+ + Menaquinol 8  (cytosol)

13. 3-Dimethylubiquinonol 3-methyltransferase, EC 2.1.1.64
   2-Octaprenyl-3-methyl-5-hydroxy-6-methoxy-1,4-benzoquinol + S-Adenosyl-L-methionine => S-Adenosyl-L-homocysteine + H+ + Ubiquinol-8  (cytosol)

14. 2-Octaprenyl-6-methoxy-benzoquinol methylase, EC 2.1.1.201
   2-Octaprenyl-6-methoxy-1,4-benzoquinol + S-Adenosyl-L-methionine => 2-Octaprenyl-3-methyl-6-methoxy- 1,4-benzoquinol + S-Adenosyl-L-homocysteine + H+  (cytosol)

15. 2-Octaprenyl-3-methyl-6-methoxy-1,4-benzoquinol hydroxylase (anaerobic), EC 1.14.13.-
   2-Octaprenyl-3-methyl-6-methoxy- 1,4-benzoquinol + 2 ATP + 3 H2O + NAD+ => 2-Octaprenyl-3-methyl-5-hydroxy-6-methoxy-1,4-benzoquinol + 2 ADP + 3 H+ + NADH + 2 phosphate  (cytosol)

16. naphthoate synthase, EC 4.1.3.36
   O-Succinylbenzoyl-CoA => CoA + 1,4-Dihydroxy-2-naphthoate  (cytosol)

17. 2-octaprenyl-6-methoxyphenol hydroxylase (anaerobic), EC 1.14.13.-
   2-Octaprenyl-6-methoxyphenol + 2 ATP + 3 H2O + NAD+ => 2-Octaprenyl-6-methoxy-1,4-benzoquinol + 2 ADP + 3 H+ + NADH + 2 phosphate  (cytosol)

18. Octaprenyl-hydroxybenzoate decarboxylase, EC 4.1.1.-
   3-Octaprenyl-4-hydroxybenzoate + H+ => 2-Octaprenylphenol + CO2  (cytosol)
   Genes: 565661.4.1553_6.peg

19. 2-Octaprenylphenol hydroxylase (anaerobic)
   2-Octaprenylphenol + 2 ATP + 3 H2O + NAD+ => 2-Octaprenyl-6-hydroxyphenol + 2 ADP + 3 H+ + NADH + 2 phosphate  (cytosol)